Fatty acid synthesis in an organism or community that the file does not name
Subsystem of lane121s003996_shovill (franciscozorrilla/soil_auxo), a genome-scale metabolic model of an organism or community that the file does not name. It holds 4 reactions and 10 genes.
The model file names no subsystems; reactions are grouped by the subsystem or pathway that their identifiers have in BiGG, VMH, KEGG or MetaCyc, so a group may be only a fragment of its pathway.

1. Fatty acid biosynthesis (n-C14:1)
   Dodecanoyl-ACP (n-C12:0ACP) + 2 H+ + Malonyl-[acyl-carrier protein] + Nicotinamide adenine dinucleotide phosphate - reduced → Acyl carrier protein + CO2 + H2O + Nicotinamide adenine dinucleotide phosphate + Cis-tetradec-7-enoyl-[acyl-carrier protein] (n-C14:1)  (cytosol)
   Genes: (contig00001_62 and contig00003_26) or (contig00001_62 and contig00009_65)
   MetaNetX MNXR99417

2. B-ketoacyl synthetase (octadecanoate), EC 2.3.1.41
   Acetyl-CoA + 23 H+ + 8 Malonyl CoA + 16 Nicotinamide adenine dinucleotide phosphate - reduced → 8 CO2 + 9 Coenzyme A + 7 H2O + 16 Nicotinamide adenine dinucleotide phosphate + Octadecanoate (n-C18:0)  (cytosol)
   Genes: (contig00001_530 and contig00003_230 and contig00003_231 and contig00004_16 and contig00008_67) or (contig00003_230 and contig00003_231 and contig00008_109 and contig00008_66 and contig00008_67)
   MetaNetX MNXR100911

3. B-ketoacyl synthetase (n-C18:1)
   Acetyl-CoA + 22 H+ + 8 Malonyl CoA + 15 Nicotinamide adenine dinucleotide phosphate - reduced → 8 CO2 + 9 Coenzyme A + 7 H2O + 15 Nicotinamide adenine dinucleotide phosphate + Octadecenoate (n-C18:1)  (cytosol)
   Genes: (contig00001_530 and contig00003_230 and contig00003_231 and contig00004_16 and contig00008_67) or (contig00003_230 and contig00003_231 and contig00008_109 and contig00008_66 and contig00008_67)
   MetaNetX MNXR100915

4. B-ketoacyl synthetase (n-C16:1)
   Acetyl-CoA + 19 H+ + 7 Malonyl CoA + 13 Nicotinamide adenine dinucleotide phosphate - reduced → 7 CO2 + 8 Coenzyme A + 6 H2O + Hexadecenoate (n-C16:1) + 13 Nicotinamide adenine dinucleotide phosphate  (cytosol)
   Genes: (contig00001_530 and contig00003_230 and contig00003_231 and contig00004_16 and contig00008_67) or (contig00003_230 and contig00003_231 and contig00008_109 and contig00008_66 and contig00008_67)
   MetaNetX MNXR100923

Genes: contig00001_62, contig00003_26, contig00009_65, contig00001_530, contig00003_230, contig00003_231, contig00004_16, contig00008_67, contig00008_109, contig00008_66